Gut microbiome atlas model msp_0598: Fatty acid biosynthesis
Organism: Prevotella sp. CAG:1092 (metagenomic species pangenome msp_0598)
47 reactions.
The model file names no subsystems; reactions are grouped by the subsystem or pathway that their identifiers have in BiGG, VMH, KEGG or MetaCyc, so a group may be only a fragment of its pathway.

1. Acetyl-CoA:carbon-dioxide ligase (ADP-forming) (rxn00533), EC 6.4.1.2
   ATP + Acetyl-CoA + H2CO3 <-> ADP + Phosphate + H+ + Malonyl-CoA  (cytosol)

2. malonyl-ACP:[acyl-carrier-protein] transferase (rxn05465), EC 2.3.1.0, 2.3.1.39, 2.3.1.85, 2.3.1.86
   Malonyl-CoA + ACP <-> CoA + Malonyl-acyl-carrierprotein-  (cytosol)

3. Octanoyl-[acyl-carrier protein]:malonyl-[acyl-carrier-protein] (rxn05343), EC 2.3.1.41, 2.3.1.85, 2.3.1.86, 2.3.1.179, 2.3.1.180
   H+ + Octanoyl-ACP + Malonyl-acyl-carrierprotein- -> CO2 + 3-oxodecanoyl-acp + ACP  (cytosol)

4. (3R)-3-Hydroxydecanoyl-[acyl-carrier-protein]:NADP+ oxidoreductase (rxn05338), EC 1.1.1.100, 2.3.1.85, 2.3.1.86
   NADPH + H+ + 3-oxodecanoyl-acp -> NADP + (R)-3-Hydroxydecanoyl-[acyl-carrier protein]  (cytosol)

5. (3R)-3-Hydroxybutanoyl-[acyl-carrier-protein] hydro-lyase (rxn05333), EC 2.3.1.85, 2.3.1.86, 4.2.1.58, 4.2.1.60, 4.2.1.61
   (R)-3-Hydroxydecanoyl-[acyl-carrier protein] <-> H2O + (2E)-Decenoyl-[acp]  (cytosol)

6. Decanoyl-[acyl-carrier protein]:malonyl-CoA (rxn05327), EC 1.3.1.9, 2.3.1.86
   NADH + H+ + (2E)-Decenoyl-[acp] -> NAD + Decanoyl-ACP  (cytosol)

7. Decanoyl-[acyl-carrier protein]:malonyl-[acyl-carrier-protein] (rxn05348), EC 2.3.1.41, 2.3.1.85, 2.3.1.86, 2.3.1.179, 2.3.1.180
   H+ + Decanoyl-ACP + Malonyl-acyl-carrierprotein- -> CO2 + 3-oxododecanoyl-acp + ACP  (cytosol)

8. (3R)-3-Hydroxydodecanoyl-[acyl-carrier-protein]:NADP+ oxidoreductase (rxn05340), EC 1.1.1.100, 2.3.1.85, 2.3.1.86
   NADPH + H+ + 3-oxododecanoyl-acp -> NADP + D-3-Hydroxydodecanoyl-[acp]  (cytosol)

9. (3R)-3-Hydroxybutanoyl-[acyl-carrier-protein] hydro-lyase (rxn05331), EC 2.3.1.85, 2.3.1.86, 4.2.1.58, 4.2.1.60, 4.2.1.61
   D-3-Hydroxydodecanoyl-[acp] <-> H2O + (2E)-Dodecenoyl-[acp]  (cytosol)

10. Dodecanoyl-[acyl-carrier protein]:malonyl-CoA (rxn05324), EC 1.3.1.9, 2.3.1.86
   NADH + H+ + (2E)-Dodecenoyl-[acp] -> NAD + Dodecanoyl-ACP  (cytosol)

11. dodecanoyl-[acyl-carrier-protein]:malonyl-[acyl-carrier-protein] (rxn05345), EC 2.3.1.41, 2.3.1.85, 2.3.1.86, 2.3.1.179, 2.3.1.180
   H+ + Dodecanoyl-ACP + Malonyl-acyl-carrierprotein- -> CO2 + 3-oxotetradecanoyl-acp + ACP  (cytosol)

12. (3R)-3-Hydroxytetradecanoyl-[acyl-carrier-protein]:NADP+ (rxn05342), EC 1.1.1.100, 2.3.1.85, 2.3.1.86
   NADPH + H+ + 3-oxotetradecanoyl-acp -> NADP + HMA  (cytosol)

13. (3R)-3-Hydroxypalmitoyl-[acyl-carrier-protein] hydro-lyase (rxn05335), EC 2.3.1.85, 2.3.1.86, 4.2.1.61
   HMA <-> H2O + (2E)-Tetradecenoyl-[acp]  (cytosol)

14. Tetradecanoyl-[acyl-carrier protein]:malonyl-CoA (rxn05323), EC 1.3.1.9, 2.3.1.86
   NADH + H+ + (2E)-Tetradecenoyl-[acp] -> NAD + Myristoyl-ACP  (cytosol)

15. Tetradecanoyl-[acyl-carrier protein]:malonyl-[acyl-carrier-protein] (rxn05344), EC 2.3.1.41, 2.3.1.85, 2.3.1.86, 2.3.1.179, 2.3.1.180
   H+ + Myristoyl-ACP + Malonyl-acyl-carrierprotein- -> CO2 + 3-oxohexadecanoyl-acp + ACP  (cytosol)

16. (3R)-3-Hydroxypalmitoyl-[acyl-carrier-protein]:NADP+ oxidoreductase (rxn05336), EC 1.1.1.100, 2.3.1.85, 2.3.1.86
   NADPH + H+ + 3-oxohexadecanoyl-acp -> NADP + R-3-hydroxypalmitoyl-acyl-carrierprotein-  (cytosol)

17. (3R)-3-Hydroxypalmitoyl-[acyl-carrier-protein] hydro-lyase (rxn05332), EC 2.3.1.85, 2.3.1.86, 4.2.1.61
   R-3-hydroxypalmitoyl-acyl-carrierprotein- <-> H2O + (2E)-Hexadecenoyl-[acp]  (cytosol)

18. Hexadecanoyl-[acyl-carrier protein]:malonyl-CoA (rxn05328), EC 1.3.1.9, 2.3.1.86
   NADH + H+ + (2E)-Hexadecenoyl-[acp] -> NAD + hexadecanoyl-acp  (cytosol)

19. Oleoyl-[acyl-carrier-protein] hydrolase (rxn06033), EC 2.3.1.85, 3.1.2.14
   H2O + hexadecanoyl-acp -> H+ + Palmitate + ACP  (cytosol)

20. Palmitate:CoA ligase (AMP-forming) (rxn00947), EC 6.2.1.3
   ATP + CoA + H+ + Palmitate -> PPi + AMP + Palmitoyl-CoA  (cytosol)

21. acetyl-CoA:[acyl-carrier-protein] S-acetyltransferase (rxn05349), EC 2.3.1.179, 2.3.1.180, 2.3.1.38, 2.3.1.41, 2.3.1.85, 2.3.1.86
   Acetyl-CoA + ACP <-> CoA + Acetyl-ACP  (cytosol)

22. Acyl-[acyl-carrier-protein]:malonyl-[acyl-carrier-protein] (rxn05347), EC 2.3.1.41, 2.3.1.85, 2.3.1.86, 2.3.1.179, 2.3.1.180
   H+ + Malonyl-acyl-carrierprotein- + Acetyl-ACP -> CO2 + Acetoacetyl-ACP + ACP  (cytosol)

23. (3R)-3-Hydroxybutanoyl-[acyl-carrier protein]:NADP+ oxidoreductase (rxn05339), EC 1.1.1.100, 2.3.1.85, 2.3.1.86
   NADP + (R)-3-Hydroxybutanoyl-[acyl-carrier protein] <-> NADPH + H+ + Acetoacetyl-ACP  (cytosol)

24. Hexadecanoyl-[acyl-carrier protein:malonyl-CoA (rxn05354), EC 1.3.1.10, 2.3.1.85
   NADPH + H+ + (2E)-Hexadecenoyl-[acp] -> NADP + hexadecanoyl-acp  (cytosol)

25. fatty-acyl-ACP hydrolase (rxn08434), EC 3.1.2.14
   H2O + Myristoyl-ACP -> H+ + Myristic acid + ACP  (cytosol)

26. Tetradecanoyl-[acyl-carrier protein]:malonyl-CoA (rxn05351), EC 1.3.1.10, 2.3.1.85
   NADPH + H+ + (2E)-Tetradecenoyl-[acp] -> NADP + Myristoyl-ACP  (cytosol)

27. Dodecanoyl-[acyl-carrier-protein] hydrolase (rxn06556), EC 3.1.2.21, 3.1.2.14
   H2O + Dodecanoyl-ACP -> H+ + ddca + ACP  (cytosol)

28. Dodecanoyl-[acyl-carrier protein]: malonyl-CoA (rxn05355), EC 1.3.1.10, 2.3.1.85
   NADPH + H+ + (2E)-Dodecenoyl-[acp] -> NADP + Dodecanoyl-ACP  (cytosol)

29. fatty-acyl-ACP hydrolase (rxn08433), EC 3.1.2.14, 3.1.2.-
   H2O + Decanoyl-ACP -> H+ + Decanoate + ACP  (cytosol)

30. Decanoyl-[acyl-carrier protein]:malonyl-CoA (rxn05356), EC 1.3.1.10, 2.3.1.85
   NADPH + H+ + (2E)-Decenoyl-[acp] -> NADP + Decanoyl-ACP  (cytosol)

31. butyryl-[acyl-carrier protein]:malonyl-[acyl-carrier-protein] (rxn05346), EC 2.3.1.41, 2.3.1.85, 2.3.1.86, 2.3.1.179, 2.3.1.180
   H+ + Butyryl-ACP + Malonyl-acyl-carrierprotein- -> CO2 + 3-Oxohexanoyl-[acp] + ACP  (cytosol)

32. (3R)-3-Hydroxyhexanoyl-[acyl-carrier-protein]:NADP+ oxidoreductase (rxn05337), EC 1.1.1.100, 2.3.1.85, 2.3.1.86
   NADPH + H+ + 3-Oxohexanoyl-[acp] -> NADP + D-3-Hydroxyhexanoyl-[acp]  (cytosol)

33. (3R)-3-Hydroxybutanoyl-[acyl-carrier-protein] hydro-lyase (rxn05330), EC 2.3.1.85, 2.3.1.86, 4.2.1.58
   D-3-Hydroxyhexanoyl-[acp] <-> H2O + (2E)-Hexenoyl-[acp]  (cytosol)

34. Hexanoyl-[acyl-carrier protein]:malonyl-CoA (rxn05326), EC 1.3.1.9, 2.3.1.86
   NADH + H+ + (2E)-Hexenoyl-[acp] -> NAD + Hexanoyl-ACP  (cytosol)

35. hexanoyl-[acyl-carrier protein]:malonyl-[acyl-carrier-protein] (rxn05350), EC 2.3.1.41, 2.3.1.85, 2.3.1.86, 2.3.1.179, 2.3.1.180
   H+ + Hexanoyl-ACP + Malonyl-acyl-carrierprotein- -> CO2 + 3-oxooctanoyl-acp + ACP  (cytosol)

36. (3R)-3-Hydroxyoctanoyl-[acyl-carrier-protein]:NADP+ oxidoreductase (rxn05341), EC 1.1.1.100, 2.3.1.85, 2.3.1.86
   NADPH + H+ + 3-oxooctanoyl-acp -> NADP + (R)-3-Hydroxyoctanoyl-[acyl-carrier protein]  (cytosol)

37. (3R)-3-Hydroxybutanoyl-[acyl-carrier-protein] hydro-lyase (rxn05334), EC 2.3.1.85, 2.3.1.86, 4.2.1.58, 4.2.1.59, 4.2.1.61
   (R)-3-Hydroxyoctanoyl-[acyl-carrier protein] <-> H2O + (2E)-Octenoyl-[acp]  (cytosol)

38. Octanoyl-[acyl-carrier protein]:malonyl-CoA (rxn05325), EC 1.3.1.9, 2.3.1.86
   NADH + H+ + (2E)-Octenoyl-[acp] -> NAD + Octanoyl-ACP  (cytosol)

39. fatty-acyl-ACP hydrolase (rxn08438), EC 3.1.2.14, 3.1.2.-
   H2O + Octanoyl-ACP -> H+ + octanoate + ACP  (cytosol)

40. Octanoyl-[acyl-carrier protein]:malonyl-CoA (rxn05352), EC 1.3.1.10, 2.3.1.85
   NADPH + H+ + (2E)-Octenoyl-[acp] -> NADP + Octanoyl-ACP  (cytosol)

41. Hexanoyl-[acyl-carrier protein]:oxoacyl- and enoyl-reducing and (rxn05357), EC 1.3.1.10, 2.3.1.85
   NADPH + H+ + (2E)-Hexenoyl-[acp] -> NADP + Hexanoyl-ACP  (cytosol)

42. (3R)-3-Hydroxybutanoyl-[acyl-carrier-protein] hydro-lyase (rxn05329), EC 4.2.1.58
   (R)-3-Hydroxybutanoyl-[acyl-carrier protein] <-> H2O + But-2-enoyl-[acyl-carrier protein]  (cytosol)

43. Butyryl-[acyl-carrier protein]:malonyl-CoA (rxn05322), EC 1.3.1.9, 2.3.1.86
   NADH + H+ + But-2-enoyl-[acyl-carrier protein] -> NAD + Butyryl-ACP  (cytosol)

44. Butyryl-[acyl-carrier protein]:malonyl-CoA (rxn05353), EC 1.3.1.10
   NADPH + H+ + But-2-enoyl-[acyl-carrier protein] -> NADP + Butyryl-ACP  (cytosol)

45. 3oxoacyl-acp reductase (c18:0) (rxn07577), EC 1.1.1.100
   NADPH + H+ + 3-Oxostearoyl-[acp] -> NADP + 3-Hydroxystearoyl-[acp]  (cytosol)

46. 3hydroxyacyl-acp dehydratase (c18:0) (rxn07578), EC 4.2.1.-
   H2O + (2E)-Octadecenoyl-[acp] -> 3-Hydroxystearoyl-[acp]  (cytosol)

47. rxn07579, EC 1.3.1.-
   NADH + H+ + (2E)-Octadecenoyl-[acp] -> NAD + Stearoyl-[acyl-carrier protein]  (cytosol)